Nucleotide metabolism - Deinococcus actinosclerus
KEGG pathway dab01232
Organism: Deinococcus actinosclerus (Prokaryotes > Bacteria > Deinococcota > Deinococcus)
The steps and any description are KEGG's general ones. This genome's genes are matched to them by orthology.
Class: Pathway map

[Guanine ribonucleotide biosynthesis, IMP => GDP,GTP (module M00050, complete in this genome)]
Step 1: IMP => Xanthosine 5'-phosphate. IMP + NAD+ + H2O <=> Xanthosine 5'-phosphate + NADH + H+ (R01130, EC 1.1.1.205). Catalysed by IMP dehydrogenase: AUC44_04420.
Step 2: Xanthosine 5'-phosphate => GMP. ATP + Xanthosine 5'-phosphate + Ammonia <=> AMP + Diphosphate + GMP (R01230, EC 6.3.5.2). Catalysed by GMP synthase (glutamine-hydrolysing): guaA (AUC44_04160). Alternatively: ATP + Xanthosine 5'-phosphate + L-Glutamine + H2O <=> AMP + Diphosphate + GMP + L-Glutamate (R01231, EC 6.3.5.2). Catalysed by GMP synthase (glutamine-hydrolysing): guaA.
Step 3: GMP <=> GDP. ATP + GMP <=> ADP + GDP (R00332, EC 2.7.4.8). Catalysed by guanylate kinase: AUC44_15155.
Step 4: GDP <=> GTP. ATP + GDP <=> ADP + GTP (R00330, EC 2.7.4.6). Catalysed by nucleoside-diphosphate kinase: AUC44_12875.

[Pyrimidine ribonucleotide biosynthesis, UMP => UDP/UTP,CDP/CTP (module M00052, complete in this genome)]
Step 1: UMP <=> UDP. ATP + UMP <=> ADP + UDP (R00158, EC 2.7.4.22). Catalysed by uridylate kinase: pyrH (AUC44_09545).
Step 2: UDP <=> UTP. ATP + UDP <=> ADP + UTP (R00156, EC 2.7.4.6). Catalysed by nucleoside-diphosphate kinase: AUC44_12875.
Step 3: UTP => CTP. ATP + UTP + Ammonia <=> ADP + Orthophosphate + CTP (R00571, EC 6.3.4.2). Catalysed by CTP synthase: pyrG (AUC44_04690). Alternatively: ATP + UTP + L-Glutamine + H2O <=> ADP + Orthophosphate + CTP + L-Glutamate (R00573, EC 6.3.4.2). Catalysed by CTP synthase: pyrG.
Step 4: CTP <=> CDP. ATP + CDP <=> ADP + CTP (R00570, EC 2.7.4.6). Catalysed by nucleoside-diphosphate kinase: AUC44_12875.

[Adenine ribonucleotide biosynthesis, IMP => ADP,ATP (module M00049, complete in this genome)]
Step 1: IMP => N6-(1,2-Dicarboxyethyl)-AMP. GTP + IMP + L-Aspartate <=> GDP + Orthophosphate + N6-(1,2-Dicarboxyethyl)-AMP (R01135, EC 6.3.4.4). Catalysed by adenylosuccinate synthase: AUC44_12200.
Step 2: N6-(1,2-Dicarboxyethyl)-AMP => AMP. N6-(1,2-Dicarboxyethyl)-AMP <=> Fumarate + AMP (R01083, EC 4.3.2.2). Catalysed by adenylosuccinate lyase: AUC44_06875.
Step 3: AMP <=> ADP. ATP + AMP <=> 2 ADP (R00127, EC 2.7.4.3). Catalysed by adenylate kinase: AUC44_12990.
Step 4: ADP <=> ATP. ATP + NDP <=> ADP + Nucleoside triphosphate (R00331, EC 2.7.4.6). Catalysed by nucleoside-diphosphate kinase: AUC44_12875.

[Deoxyribonucleotide biosynthesis, ADP/GDP/CDP/UDP => dATP/dGTP/dCTP/dUTP (module M00053, partly present)]
Step 1: ADP => dADP. dADP + Thioredoxin disulfide + H2O <=> Thioredoxin + ADP (R02017, EC 1.17.4.1). Catalysed by ribonucleoside-diphosphate reductase alpha chain: AUC44_01965, AUC44_09005.
Step 2: dADP <=> dATP. ATP + dADP <=> ADP + dATP (R01137, EC 2.7.4.6). Catalysed by nucleoside-diphosphate kinase: AUC44_12875.
Step 3: New starting compound: GDP => dGDP. dGDP + Thioredoxin disulfide + H2O <=> GDP + Thioredoxin (R02019, EC 1.17.4.1). Catalysed by ribonucleoside-diphosphate reductase alpha chain: AUC44_01965, AUC44_09005.
Step 4: dGDP <=> dGTP. ATP + dGDP <=> ADP + dGTP (R01857, EC 2.7.4.6). Catalysed by nucleoside-diphosphate kinase: AUC44_12875.
Step 5: New starting compound: CDP => dCDP. dCDP + Thioredoxin disulfide + H2O <=> Thioredoxin + CDP (R02024, EC 1.17.4.1). Catalysed by ribonucleoside-diphosphate reductase alpha chain: AUC44_01965, AUC44_09005.
Step 6: dCDP <=> dCTP. ATP + dCDP <=> ADP + dCTP (R02326, EC 2.7.4.6). Catalysed by nucleoside-diphosphate kinase: AUC44_12875.
Step 7: New starting compound: UDP <=> dUDP. dUDP + Thioredoxin disulfide + H2O <=> Thioredoxin + UDP (R02018, EC 1.17.4.1). Catalysed by ribonucleoside-diphosphate reductase alpha chain: AUC44_01965, AUC44_09005.
Step 8: dUDP <=> dUTP. ATP + dUDP <=> ADP + dUTP (R02331, EC 2.7.4.6). Catalysed by nucleoside-diphosphate kinase: AUC44_12875.

[Pyrimidine deoxyribonucleotide biosynthesis, UDP => dTTP (module M00938, partly present)]
Step 1: UDP <=> dUDP. Reaction R02018 (AUC44_01965, AUC44_09005), as in step 7 of module M00053.
Step 2: dUDP <=> dUTP. Reaction R02331 (AUC44_12875), as in step 8 of module M00053.
Step 3: dUTP => dUMP. Reaction R02100. No gene is listed for this step.
Step 4: dUMP => dTMP. dUMP + 5,10-Methylenetetrahydrofolate <=> Dihydrofolate + dTMP (R02101, EC 2.1.1.45). Catalysed by thymidylate synthase: AUC44_15935.
Step 5: dTMP => dTDP. ATP + dTMP <=> ADP + dTDP (R02094, EC 2.7.4.9). Catalysed by dTMP kinase: AUC44_06145.
Step 6: dTDP <=> dTTP. ATP + dTDP <=> ADP + dTTP (R02093, EC 2.7.4.6). Catalysed by nucleoside-diphosphate kinase: AUC44_12875.

[Adenine ribonucleotide degradation, AMP => Urate (module M00958, partly present)]
Step 1: AMP => IMP. Reaction R00181. No gene is listed for this step.
Step 2: IMP => Inosine. IMP + H2O <=> Inosine + Orthophosphate (R01126, EC 3.1.3.5). Catalysed by 5'-nucleotidase: AUC44_04740, AUC44_11605; 5'/3'-nucleotidase: AUC44_00180.
Step 3: From the substrate of step 1: AMP => Adenosine. AMP + H2O <=> Adenosine + Orthophosphate (R00183, EC 3.1.3.5). Catalysed by 5'-nucleotidase: AUC44_04740, AUC44_11605; 5'/3'-nucleotidase: AUC44_00180.
Step 4: Adenosine => Inosine. Adenosine + H2O <=> Inosine + Ammonia (R01560, EC 3.5.4.4). Catalysed by purine-nucleoside/S-methyl-5'-thioadenosine phosphorylase / adenosine deaminase: AUC44_01055.
Step 5: Inosine <=> Hypoxanthine. Inosine + Orthophosphate <=> Hypoxanthine + alpha-D-Ribose 1-phosphate (R01863, EC 2.4.2.1). Catalysed by purine-nucleoside phosphorylase: AUC44_04915, AUC44_09120; purine-nucleoside/S-methyl-5'-thioadenosine phosphorylase / adenosine deaminase: AUC44_01055.
Step 6: Hypoxanthine => Xanthine. Reaction R01768 or R01769. No gene is listed for this step.
Step 7: Xanthine => Urate. Reaction R02103 or R02107. No gene is listed for this step.

[Guanine ribonucleotide degradation, GMP => Urate (module M00959, partly present)]
Step 1: GMP => Guanosine. GMP + H2O <=> Guanosine + Orthophosphate (R01227, EC 3.1.3.5). Catalysed by 5'-nucleotidase: AUC44_04740, AUC44_11605; 5'/3'-nucleotidase: AUC44_00180.
Step 2: Guanosine <=> Guanine. Guanosine + Orthophosphate <=> Guanine + alpha-D-Ribose 1-phosphate (R02147, EC 2.4.2.1). Catalysed by purine-nucleoside phosphorylase: AUC44_04915, AUC44_09120; purine-nucleoside/S-methyl-5'-thioadenosine phosphorylase / adenosine deaminase: AUC44_01055.
Step 3: Guanine => Xanthine. Reaction R01676. No gene is listed for this step.
Step 4: Xanthine => Urate. Reaction R02103 or R02107. No gene is listed for this step.

[Further reactions]
Adenine => Hypoxanthine. Adenine + H2O <=> Hypoxanthine + Ammonia (R01244, EC 3.5.4.2). Catalysed by adenine deaminase: AUC44_03195.
Hypoxanthine => IMP. IMP + Diphosphate <=> Hypoxanthine + 5-Phospho-alpha-D-ribose 1-diphosphate (R01132, EC 2.4.2.8). Catalysed by hypoxanthine phosphoribosyltransferase: AUC44_06660.
dGTP => Deoxyguanosine. dGTP + H2O <=> Deoxyguanosine + Triphosphate (R01856, EC 3.1.5.1). Catalysed by dGTPase: AUC44_04245.
dGMP => Deoxyguanosine. dGMP + H2O <=> Deoxyguanosine + Orthophosphate (R01968, EC 3.1.3.5). Catalysed by 5'-nucleotidase: AUC44_04740, AUC44_11605; 5'/3'-nucleotidase: AUC44_00180.
Deoxyguanosine <=> Guanine. Deoxyguanosine + Orthophosphate <=> Guanine + 2-Deoxy-D-ribose 1-phosphate (R01969, EC 2.4.2.1). Catalysed by purine-nucleoside phosphorylase: AUC44_04915, AUC44_09120.
Guanine => GMP. GMP + Diphosphate <=> Guanine + 5-Phospho-alpha-D-ribose 1-diphosphate (R01229, EC 2.4.2.22, 2.4.2.8). Catalysed by hypoxanthine phosphoribosyltransferase: AUC44_06660; xanthine phosphoribosyltransferase: AUC44_02920.
dGMP <=> dGDP. ATP + dGMP <=> ADP + dGDP (R02090, EC 2.7.4.8). Catalysed by guanylate kinase: AUC44_15155.
Uracil => UMP. UMP + Diphosphate <=> Uracil + 5-Phospho-alpha-D-ribose 1-diphosphate (R00966, EC 2.4.2.9). Catalysed by uracil phosphoribosyltransferase: upp (AUC44_07085); pyrimidine operon attenuation protein / uracil phosphoribosyltransferase: AUC44_12145.
UMP => Uridine. UMP + H2O <=> Uridine + Orthophosphate (R00963, EC 3.1.3.5). Catalysed by 5'-nucleotidase: AUC44_04740, AUC44_11605; 5'/3'-nucleotidase: AUC44_00180.
Uridine => UMP. ATP + Uridine <=> ADP + UMP (R00964, EC 2.7.1.48). Catalysed by uridine kinase: AUC44_00145.
Uridine => UMP. GTP + Uridine <=> GDP + UMP (R00968, EC 2.7.1.48). Catalysed by uridine kinase: AUC44_00145.
Uridine <=> Uracil. Uridine + Orthophosphate <=> Uracil + alpha-D-Ribose 1-phosphate (R01876, EC 2.4.2.2). Catalysed by pyrimidine-nucleoside phosphorylase: deoA (AUC44_01030).
CMP => Cytidine. CMP + H2O <=> Cytidine + Orthophosphate (R00511, EC 3.1.3.5). Catalysed by 5'-nucleotidase: AUC44_04740, AUC44_11605; 5'/3'-nucleotidase: AUC44_00180.
Cytidine => CMP. ATP + Cytidine <=> ADP + CMP (R00513, EC 2.7.1.48). Catalysed by uridine kinase: AUC44_00145.
CMP <=> CDP. ATP + CMP <=> ADP + CDP (R00512, EC 2.7.4.25). Catalysed by CMP/dCMP kinase: AUC44_01550.
Cytidine => CMP. GTP + Cytidine <=> GDP + CMP (R00517, EC 2.7.1.48). Catalysed by uridine kinase: AUC44_00145.
Cytidine => Uridine. Cytidine + H2O <=> Uridine + Ammonia (R01878, EC 3.5.4.5). Catalysed by cytidine deaminase: AUC44_08485.
Cytidine <=> Cytosine. Cytidine + Orthophosphate <=> Cytosine + alpha-D-Ribose 1-phosphate (R02296, EC 2.4.2.2). Catalysed by pyrimidine-nucleoside phosphorylase: deoA.
dCMP => dUMP. dCMP + H2O <=> dUMP + Ammonia (R01663, EC 3.5.4.12). Catalysed by dCMP deaminase: AUC44_15930.
dUMP => dUDP. ATP + dUMP <=> ADP + dUDP (R02098, EC 2.7.4.9). Catalysed by dTMP kinase: AUC44_06145.
dUMP => Deoxyuridine. dUMP + H2O <=> Deoxyuridine + Orthophosphate (R02102, EC 3.1.3.5). Catalysed by 5'-nucleotidase: AUC44_04740, AUC44_11605; 5'/3'-nucleotidase: AUC44_00180.
Deoxyuridine => dUMP. ATP + Deoxyuridine <=> ADP + dUMP (R02099, EC 2.7.1.21). Catalysed by thymidine kinase: AUC44_05195.
dCMP => Deoxycytidine. dCMP + H2O <=> Deoxycytidine + Orthophosphate (R01664, EC 3.1.3.5). Catalysed by 5'-nucleotidase: AUC44_04740, AUC44_11605; 5'/3'-nucleotidase: AUC44_00180.
Deoxycytidine => dCMP. ATP + Deoxycytidine <=> ADP + dCMP (R01666, EC 2.7.1.74). Catalysed by deoxyadenosine/deoxycytidine kinase: AUC44_14510.
dCMP <=> dCDP. ATP + dCMP <=> ADP + dCDP (R01665, EC 2.7.4.25). Catalysed by CMP/dCMP kinase: AUC44_01550.
Deoxycytidine => Deoxyuridine. Deoxycytidine + H2O <=> Deoxyuridine + Ammonia (R02485, EC 3.5.4.5). Catalysed by cytidine deaminase: AUC44_08485.
dTMP => Thymidine. dTMP + H2O <=> Thymidine + Orthophosphate (R01569, EC 3.1.3.5). Catalysed by 5'-nucleotidase: AUC44_04740, AUC44_11605; 5'/3'-nucleotidase: AUC44_00180.
Thymidine => dTMP. ATP + Thymidine <=> ADP + dTMP (R01567, EC 2.7.1.21). Catalysed by thymidine kinase: AUC44_05195.
Thymidine <=> Thymine. Thymidine + Orthophosphate <=> Thymine + 2-Deoxy-D-ribose 1-phosphate (R01570, EC 2.4.2.2). Catalysed by pyrimidine-nucleoside phosphorylase: deoA.
dTTP => dTMP. dTTP + H2O <=> dTMP + Diphosphate (R11323, EC 3.6.1.-). Catalysed by nucleoside triphosphate pyrophosphatase: AUC44_06450.
Adenosine <=> Adenine. Adenosine + Orthophosphate <=> Adenine + alpha-D-Ribose 1-phosphate (R01561, EC 2.4.2.1). Catalysed by purine-nucleoside phosphorylase: AUC44_04915, AUC44_09120; purine-nucleoside/S-methyl-5'-thioadenosine phosphorylase / adenosine deaminase: AUC44_01055.
Xanthine => Xanthosine 5'-phosphate. Xanthosine 5'-phosphate + Diphosphate <=> Xanthine + 5-Phospho-alpha-D-ribose 1-diphosphate (R02142, EC 2.4.2.22, 2.4.2.8). Catalysed by hypoxanthine phosphoribosyltransferase: AUC44_06660; xanthine phosphoribosyltransferase: AUC44_02920.
Xanthosine 5'-phosphate => Xanthosine. Xanthosine 5'-phosphate + H2O <=> Xanthosine + Orthophosphate (R02719, EC 3.1.3.5). Catalysed by 5'-nucleotidase: AUC44_04740, AUC44_11605; 5'/3'-nucleotidase: AUC44_00180.
Xanthosine <=> Xanthine. Xanthosine + Orthophosphate <=> Xanthine + alpha-D-Ribose 1-phosphate (R02297, EC 2.4.2.1). Catalysed by purine-nucleoside phosphorylase: AUC44_04915, AUC44_09120.
UTP => UMP. UTP + H2O <=> UMP + Diphosphate (R00662, EC 3.6.1.-). Catalysed by nucleoside triphosphate pyrophosphatase: AUC44_06450.
CTP => CMP. CTP + H2O <=> CMP + Diphosphate (R00515, EC 3.6.1.-). Catalysed by nucleoside triphosphate pyrophosphatase: AUC44_06450.
XTP => Xanthosine 5'-phosphate. XTP + H2O <=> Xanthosine 5'-phosphate + Diphosphate (R02720, EC 3.6.1.66). Catalysed by XTP/dITP diphosphohydrolase: AUC44_02975.
dIDP <=> dITP. ATP + dIDP <=> ADP + dITP (R03530, EC 2.7.4.6). Catalysed by nucleoside-diphosphate kinase: AUC44_12875.
dITP => 2'-Deoxyinosine 5'-phosphate. dITP + H2O <=> 2'-Deoxyinosine 5'-phosphate + Diphosphate (R03531, EC 3.6.1.66). Catalysed by XTP/dITP diphosphohydrolase: AUC44_02975.
2'-Deoxyinosine 5'-phosphate => Deoxyinosine. 2'-Deoxyinosine 5'-phosphate + H2O <=> Deoxyinosine + Orthophosphate (R12958, EC 3.1.3.5). Catalysed by 5'-nucleotidase: AUC44_04740, AUC44_11605; 5'/3'-nucleotidase: AUC44_00180.
Deoxyinosine <=> Hypoxanthine. Deoxyinosine + Orthophosphate <=> Hypoxanthine + 2-Deoxy-D-ribose 1-phosphate (R02748, EC 2.4.2.1). Catalysed by purine-nucleoside phosphorylase: AUC44_04915, AUC44_09120.
XTP => XDP. XTP + H2O <=> XDP + Orthophosphate (R12589, EC 3.6.1.73). Catalysed by inosine/xanthosine triphosphatase: AUC44_06795.
ITP => IDP. ITP + H2O <=> IDP + Orthophosphate (R00719, EC 3.6.1.73). Catalysed by inosine/xanthosine triphosphatase: AUC44_06795.
IDP <=> ITP. ATP + IDP <=> ADP + ITP (R00722, EC 2.7.4.6). Catalysed by nucleoside-diphosphate kinase: AUC44_12875.
dAMP <=> dADP. ATP + dAMP <=> ADP + dADP (R01547, EC 2.7.4.3). Catalysed by adenylate kinase: AUC44_12990.
dAMP => Deoxyadenosine. dAMP + H2O <=> Deoxyadenosine + Orthophosphate (R02088, EC 3.1.3.5). Catalysed by 5'-nucleotidase: AUC44_04740, AUC44_11605; 5'/3'-nucleotidase: AUC44_00180.
Deoxyadenosine => dAMP. ATP + Deoxyadenosine <=> ADP + dAMP (R02089, EC 2.7.1.76). Catalysed by deoxyadenosine/deoxycytidine kinase: AUC44_14510.
Deoxyadenosine <=> Adenine. Deoxyadenosine + Orthophosphate <=> Adenine + 2-Deoxy-D-ribose 1-phosphate (R02557, EC 2.4.2.1). Catalysed by purine-nucleoside phosphorylase: AUC44_04915, AUC44_09120.

[Modules complete in this genome]
Adenine ribonucleotide biosynthesis, IMP => ADP,ATP (M00049)
Guanine ribonucleotide biosynthesis, IMP => GDP,GTP (M00050)
Pyrimidine ribonucleotide biosynthesis, UMP => UDP/UTP,CDP/CTP (M00052)
